Psychrobacter_sp_A36_bc80_testmultiplegenomes (TheMEMOLab/SalmonMicrobialGenomeAtlas_SMGA): Propanoate metabolism
Organism: an organism or community that the file does not name
9 reactions and 22 genes.
The model file names no subsystems; reactions are grouped by the subsystem or pathway that their identifiers have in BiGG, VMH, KEGG or MetaCyc, so a group may be only a fragment of its pathway.

1. 2S 3R 3 hydroxybutane 1 2 3 tricarboxylate pyruvate lyase succinate forming (R_rxn00289), EC 4.1.3.30
   Methylisocitrate <-> Pyruvate + Succinate  (cytosol)
   Genes: Psychrobacter_sp._A36_bc80__testmultiplegenomes.RAST.CDS.2588

2. Propanoate CoA ligase ADP forming (R_rxn00669), EC 6.2.1.13
   ATP + Coenzyme A + Propionate (n-C3:0) -> ADP + Phosphate + Propanoyl-CoA  (cytosol)
   Genes: Psychrobacter_sp._A36_bc80__testmultiplegenomes.RAST.CDS.2860 or Psychrobacter_sp._A36_bc80__testmultiplegenomes.RAST.CDS.2861 or Psychrobacter_sp._A36_bc80__testmultiplegenomes.RAST.CDS.2859

3. propanoyl CoA phosphate propanoyltransferase (R_rxn00670), EC 2.3.1.-, 2.3.1.222, 2.3.1.8
   Phosphate + Propanoyl-CoA <-> Coenzyme A + Propanoyl phosphate  (cytosol)
   Genes: Psychrobacter_sp._A36_bc80__testmultiplegenomes.RAST.CDS.287 or Psychrobacter_sp._A36_bc80__testmultiplegenomes.RAST.CDS.288

4. propanoyl CoA oxaloacetate C propanoyltransferase thioester hydrolysing 1 carboxyethyl forming (R_rxn00679), EC 2.3.3.5, 4.1.3.31
   H2O + Oxaloacetate + Propanoyl-CoA -> H+ + Coenzyme A + 2-Methylcitrate  (cytosol)
   Genes: Psychrobacter_sp._A36_bc80__testmultiplegenomes.RAST.CDS.2586

5. 2 Hydroxybutane 1 2 3 tricarboxylate hydro lyase (R_rxn03060), EC 4.2.1.79
   2-Methylcitrate <-> H2O + Cis-2-Methylaconitate  (cytosol)
   Genes: Psychrobacter_sp._A36_bc80__testmultiplegenomes.RAST.CDS.2571

6. 2S 3R 3 Hydroxybutane 1 2 3 tricarboxylate hydro lyase (R_rxn03061), EC 4.2.1.99
   Methylisocitrate <-> H2O + Cis-2-Methylaconitate  (cytosol)
   Genes: Psychrobacter_sp._A36_bc80__testmultiplegenomes.RAST.CDS.3462 or Psychrobacter_sp._A36_bc80__testmultiplegenomes.RAST.CDS.3463

7. Propionyladenylate CoA propionyltransferase (R_rxn00675), EC 6.2.1.1, 6.2.1.17
   Coenzyme A + Propinol adenylate -> H+ + AMP + Propanoyl-CoA  (cytosol)
   Genes: Psychrobacter_sp._A36_bc80__testmultiplegenomes.RAST.CDS.319 or Psychrobacter_sp._A36_bc80__testmultiplegenomes.RAST.CDS.317 or Psychrobacter_sp._A36_bc80__testmultiplegenomes.RAST.CDS.318 or Psychrobacter_sp._A36_bc80__testmultiplegenomes.RAST.CDS.320

8. Propane 1 3 diol NAD plus 1 oxidoreductase (R_rxn01710), EC 1.1.1.1, 1.1.1.202
   H+ + Nicotinamide adenine dinucleotide - reduced + Propanal <-> Nicotinamide adenine dinucleotide + 1-Propanol  (cytosol)
   Genes: Psychrobacter_sp._A36_bc80__testmultiplegenomes.RAST.CDS.3380 or Psychrobacter_sp._A36_bc80__testmultiplegenomes.RAST.CDS.1767 or Psychrobacter_sp._A36_bc80__testmultiplegenomes.RAST.CDS.667 or Psychrobacter_sp._A36_bc80__testmultiplegenomes.RAST.CDS.2522 or Psychrobacter_sp._A36_bc80__testmultiplegenomes.RAST.CDS.2730

9. R02528 (R_rxn01832), EC 1.1.1.-
   H+ + Nicotinamide adenine dinucleotide phosphate - reduced + Methylglyoxal <-> Nicotinamide adenine dinucleotide phosphate + Acetol cytosol  (cytosol)
   Genes: Psychrobacter_sp._A36_bc80__testmultiplegenomes.RAST.CDS.2879 or Psychrobacter_sp._A36_bc80__testmultiplegenomes.RAST.CDS.2881 or Psychrobacter_sp._A36_bc80__testmultiplegenomes.RAST.CDS.2880